Citrate cycle (TCA cycle) in Saccharomyces cerevisiae S288C
Subsystem of The Consensus Genome-Scale Metabolic Model of Yeast (hongzhonglu/digital_cell_course), a genome-scale metabolic model of Saccharomyces cerevisiae S288C. It holds 15 reactions and 19 genes.

1. citrate synthase, peroxisomal (r_0301), EC 2.3.3.16
   acetyl-CoA + H2O + oxaloacetate => citrate + CoA + H+  (peroxisome)
   Genes: CIT2 [YCR005C]
   Evidence: PMID 10587442
   KEGG R00351; MetaNetX MNXR96920

2. citrate to cis-aconitate(3-), cytoplasmic (r_0303), EC 4.2.1.3
   citrate <=> cis-aconitate + H2O  (cytoplasm)
   Genes: ACO1 [YLR304C]
   Evidence: PMID 15975908
   KEGG R01325; MetaNetX MNXR95386

3. cis-aconitate(3-) to isocitrate (r_2305), EC 4.2.1.3
   cis-aconitate + H2O <=> isocitrate  (cytoplasm)
   Genes: ACO1 [YLR304C]
   Evidence: PMID 15975908
   KEGG R01900; MetaNetX MNXR95387

4. fumarase, cytoplasmic (r_0452), EC 4.2.1.2
   fumarate + H2O <=> (S)-malate  (cytoplasm)
   Genes: FUM1 [YPL262W]
   Evidence: PMID 11585823, 20231875
   KEGG R01082; MetaNetX MNXR99705

5. malate dehydrogenase, cytoplasmic (r_0714), EC 1.1.1.37
   (S)-malate + NAD <=> H+ + NADH + oxaloacetate  (cytoplasm)
   Genes: MDH2 [YOL126C]
   Evidence: PMID 11914276
   KEGG R00342; MetaNetX MNXR101439

6. succinate-CoA ligase (ADP-forming) (r_1022), EC 6.2.1.5
   ADP + phosphate + succinyl-CoA => ATP + CoA + succinate  (mitochondrion)
   Genes: LSC2 [YGR244C] and LSC1 [YOR142W]
   Evidence: PMID 9874242
   KEGG R00405; MetaNetX MNXR104635

7. fumarate reductase (r_0454), EC 1.3.1.6
   FADH2 + fumarate <=> FAD + H+ + succinate  (mitochondrion)
   Genes: FRD1 [YEL047C]
   Evidence: PMID 22672422, 8946166, 9587404
   KEGG R00408; MetaNetX MNXR99636
   Note: model.S(606,350) curated (PR #222)

8. succinate dehydrogenase (ubiquinone-6) (r_1021), EC 1.3.5.1
   succinate + ubiquinone-6 <=> fumarate + ubiquinol-6  (mitochondrion)
   Genes: (SDH4 [YDR178W] and SDH9 [YJL045W] and SDH3 [YKL141W] and SDH2 [YLL041C]) or (SDH4 [YDR178W] and SDH3 [YKL141W] and SDH1 [YKL148C] and SDH2 [YLL041C]) or (SHH4 [YLR164W] and SDH9 [YJL045W] and SDH3 [YKL141W] and SDH2 [YLL041C])
   Evidence: PMID 9929002
   MetaNetX MNXR104627

9. fumarase (r_0451), EC 4.2.1.2
   fumarate + H2O <=> (S)-malate  (mitochondrion)
   Genes: FUM1 [YPL262W]
   Evidence: PMID 9627400
   KEGG R01082; MetaNetX MNXR99705

10. malate dehydrogenase (r_0713), EC 1.1.1.37
   (S)-malate + NAD <=> H+ + NADH + oxaloacetate  (mitochondrion)
   Genes: MDH1 [YKL085W]
   Evidence: PMID 9175438
   KEGG R00342; MetaNetX MNXR101439

11. citrate synthase (r_0300), EC 2.3.3.1
   acetyl-CoA + H2O + oxaloacetate => citrate + CoA + H+  (mitochondrion)
   Genes: CIT1 [YNR001C] or CIT3 [YPR001W]
   Evidence: PMID 9140965
   KEGG R00351; MetaNetX MNXR96920

12. citrate to cis-aconitate(3-) (r_0302), EC 4.2.1.3
   citrate <=> cis-aconitate + H2O  (mitochondrion)
   Genes: ACO1 [YLR304C]
   Evidence: PMID 21623372
   KEGG R01325; MetaNetX MNXR95386

13. cis-aconitate(3-) to isocitrate (r_0280), EC 4.2.1.3
   cis-aconitate + H2O <=> isocitrate  (mitochondrion)
   Genes: ACO1 [YLR304C]
   Evidence: PMID 21623372
   KEGG R01900; MetaNetX MNXR95387

14. isocitrate dehydrogenase (NAD+) (r_0658), EC 1.1.1.41
   isocitrate + NAD => 2-oxoglutarate + CO2 + NADH  (mitochondrion)
   Genes: IDH1 [YNL037C] and IDH2 [YOR136W]
   Evidence: PMID 1644826
   KEGG R00709; MetaNetX MNXR100782

15. isocitrate dehydrogenase (r_2131), EC 1.1.1.42
   isocitrate + NADP(+) => 2-oxoglutarate + CO2 + NADPH  (mitochondrion)
   Genes: IDP1 [YDL066W]
   Evidence: PMID 1989987, 8099357
   KEGG R00267; MetaNetX MNXR100781